pyridoxal 5'-phosphate salvage II (plants) in an organism or community that the file does not name
Subsystem of Andres (Talon-Jost/SynCom), a genome-scale metabolic model of an organism or community that the file does not name. It holds 9 reactions and 7 genes.

1. Pyridoxine:NADP+ 4-oxidoreductase, EC 1.1.1.65
   NADP + Pyridoxol <=> H+ + NADPH + Pyridoxal  (cytosol)

2. ATP:pyridoxal 5'-phosphotransferase, EC 2.7.1.35
   ATP + Pyridoxal => H+ + ADP + Pyridoxal phosphate  (cytosol)
   Genes: gnl_DSMZ_unitig_0_quiver_consensus_6986413_6985565

3. pyridoxine 5'-phosphate oxidase (anaerboic, EC 1.4.3.5
   NAD + Pyridoxine phosphate <=> H+ + NADH + Pyridoxal phosphate  (cytosol)
   Genes: gnl_DSMZ_unitig_0_quiver_consensus_1473777_1474421 or gnl_DSMZ_unitig_0_quiver_consensus_3075828_3076466

4. Pyridoxamine:oxygen oxidoreductase (deaminating), EC 1.4.3.5
   H2O + O2 + PM => H2O2 + NH3 + Pyridoxal  (cytosol)
   Genes: gnl_DSMZ_unitig_0_quiver_consensus_1473777_1474421 or gnl_DSMZ_unitig_0_quiver_consensus_3075828_3076466

5. Pyridoxine:oxygen oxidoreductase (deaminating), EC 1.4.3.5
   O2 + Pyridoxol => H2O2 + Pyridoxal  (cytosol)
   Genes: gnl_DSMZ_unitig_0_quiver_consensus_1473777_1474421 or gnl_DSMZ_unitig_0_quiver_consensus_2514505_2512925 or gnl_DSMZ_unitig_0_quiver_consensus_3075828_3076466 or gnl_DSMZ_unitig_0_quiver_consensus_3346282_3347856 or gnl_DSMZ_unitig_0_quiver_consensus_3923670_3925262 or gnl_DSMZ_unitig_0_quiver_consensus_6531124_6532728

6. ATP:pyridoxine 5'-phosphotransferase, EC 2.7.1.35
   ATP + Pyridoxol => H+ + ADP + Pyridoxine phosphate  (cytosol)
   Genes: gnl_DSMZ_unitig_0_quiver_consensus_6986413_6985565

7. Pyridoxine 5-phosphate:oxygen oxidoreductase (deaminating), EC 1.4.3.5
   O2 + Pyridoxine phosphate => H2O2 + Pyridoxal phosphate  (cytosol)
   Genes: gnl_DSMZ_unitig_0_quiver_consensus_1473777_1474421 or gnl_DSMZ_unitig_0_quiver_consensus_3075828_3076466

8. ATP:pyridoxal 5'-phosphotransferase, EC 2.7.1.35
   ATP + PM => H+ + ADP + Pyridoxamine phosphate  (cytosol)
   Genes: gnl_DSMZ_unitig_0_quiver_consensus_6986413_6985565

9. Pyridoxamine-5'-phosphate:oxygen oxidoreductase (deaminating), EC 1.4.3.5
   H2O + O2 + Pyridoxamine phosphate => H2O2 + NH3 + Pyridoxal phosphate  (cytosol)
   Genes: gnl_DSMZ_unitig_0_quiver_consensus_1473777_1474421 or gnl_DSMZ_unitig_0_quiver_consensus_3075828_3076466